# Phosphatidylethanolamine Biosynthesis PE(20:0/16:0) (PW152273)

Organism: Bos taurus
Category: Metabolic
Propagated by homology from PW016278

## Description
Phosphatidylethanolamines (PE) are a class of phospholipids that incorporate a phosphoric acid headgroup into a diacylglycerol backbone. They are the second most abundant phospholipid in eukaryotic cell membranes, and contrary to phosphatidylcholine, it is concentrated with phosphatidylserine in the cell membrane's inner leaflet. In Homo sapiens, there exist two phosphatidylethanolamine biosynthesis pathways. In the visualization, all enzymes that are dark green in colour are membrane-localized. The first pathway synthesizes phosphatidylethanolamine from ethanolamine via the Kennedy pathway. First, the cytosol-localized enzyme choline/ethanolamine kinase catalyzes the conversion of choline into phosphocholine. Second, choline-phosphate cytidylyltransferase, localized to the endoplasmic reticulum membrane, catalyzes the conversion of phosphocholine to CDP-choline. Last, choline/ethanolaminephosphotransferase catalyzes phosphatidylcholine biosynthesis from CDP-choline. It requires either magnesium or manganese ions as cofactors. Phosphatidylethanolamine is also synthesized from phosphatidylserine at the mitochondrial inner membrane by phosphatidylserine decarboxylase. Phosphatidylserine, itself, is synthesized using a base-exchange reaction with phosphatidylcholine. This reaction is catalyzed by phosphatidylserine synthase which is located in the endoplasmic reticulum membrane.

## Reactions among these elements
1. Ethanolamine + Adenosine triphosphate => O-Phosphoethanolamine + Adenosine diphosphate + Hydrogen Ion; catalysed by Choline/ethanolamine kinase
2. Cytidine triphosphate + O-Phosphoethanolamine => Pyrophosphate + CDP-ethanolamine; catalysed by Ethanolamine-phosphate cytidylyltransferase (PCYT2)
3. CDP-ethanolamine + DG(20:0/16:0/0:0) => Cytidine monophosphate + PE(20:0/16:0); catalysed by Choline/ethanolaminephosphotransferase
4. PC(20:0/16:0) + L-Serine => Choline + PS(20:0/16:0); catalysed by Phosphatidylserine synthase
5. PS(20:0/16:0) => PE(20:0/16:0) + Carbon dioxide; catalysed by Phosphatidylserine decarboxylase

## Proteins
Ethanolamine-phosphate cytidylyltransferase (PCYT2, Q5EA75)

## Metabolites
Adenosine diphosphate; Adenosine triphosphate; Carbon dioxide; CDP-ethanolamine; Choline; Cytidine monophosphate; Cytidine triphosphate; DG(20:0/16:0/0:0); Ethanolamine; Hydrogen Ion; L-Serine; O-Phosphoethanolamine; PC(20:0/16:0); PE(20:0/16:0); Phosphatidylcholine; PS(20:0/16:0); Pyrophosphate